AGORA2 Actinobacillus pleuropneumoniae serovar 3 str JL03: Squalene and cholesterol synthesis
Organism: Actinobacillus pleuropneumoniae serovar 3 str JL03
3 reactions and 4 genes.

1. Diphosphomevalonate Decarboxylase, Cytosol
   (R)-5-Diphosphomevalonate + ATP → ADP + CO2 + Isopentenyl diphosphate + phosphate  (cytosol)
   Genes: WP_012262703.1

2. (2E,6E)-farnesyl-diphosphate diphosphate-lyase(alpha-farnesene-forming)
   Farnesyl diphosphate ⇌ alpha-Farnesene + Diphosphate  (cytosol)
   Genes: APJL_RS03655 or WP_005607638.1

3. Mevalonate Kinase (ATP) Cytosol
   ATP + (R)-mevalonate → (R)-5-phosphonatomevalonate(3-) + ADP + H+  (cytosol)
   Genes: APJL_RS10520

Genes: WP_012262703.1, APJL_RS03655, WP_005607638.1, APJL_RS10520